Organism: Homo sapiens
Category: Metabolic

## Description
A triglyceride (TG, triacylglycerol, TAG, or triacylglyceride) is an ester derived from glycerol and three fatty acids. Triglycerides are the main constituents of body fat in humans and other animals, as well as vegetable fat. They are also present in the blood to enable the bidirectional transference of adipose fat and blood glucose from the liver, and are a major component of human skin oils. (Wikipedia) De novo biosynthesis of triglycerides is also known as the phosphatidic acid pathway, and it is mainly associated with the liver and adipose tissue. All membrane-localized enzymes are coloured dark green in the image. First, dihydroxyacetone phosphate (or glycerone phosphate) from glycolysis is used by the cytosolic enzyme glycerol-3-phosphate dehydrogenase [NAD(+)] to synthesize sn-glycerol 3-phosphate. Second, the mitochondrial outer membrane enzyme glycerol-3-phosphate acyltransferase esterifies an acyl-group to the sn-1 position of sn-glycerol 3-phosphate to form 1-acyl-sn-glycerol 3-phosphate (lysophosphatidic acid or LPA). The next three steps are localized to the endoplasmic reticulum membrane. The enzyme 1-acyl-sn-glycerol-3-phosphate acyltransferase converts LPA into phosphatidic acid (1,2-diacyl-sn-glycerol 3-phosphate) by esterifying an acyl-group to the sn-2 position of the glycerol backbone. Next, magnesium-dependent phosphatidate phosphatase catalyzes the conversion of phosphatidic acid into diacylglycerol. Last, the enzyme diacylglycerol O-acyltransferase synthesizes triacylglycerol from diacylglycerol and a fatty acyl-CoA.

## Steps
1. NADH + Dihydroxyacetone phosphate + Hydrogen Ion => NAD + Glycerol 3-phosphate; catalyst: Glycerol-3-phosphate dehydrogenase [NAD(+)], cytoplasmic (GPD1)
2. Gondoyl-CoA + Glycerol 3-phosphate => Coenzyme A + LPA(20:1(11Z)/0:0); catalyst: Glycerol-3-phosphate acyltransferase 1, mitochondrial (GPAM)
3. Osbondoyl-CoA + LPA(20:1(11Z)/0:0) => Coenzyme A + PA(20:1(11Z)/22:5(4Z,7Z,10Z,13Z,16Z)); catalyst: 1-acyl-sn-glycerol-3-phosphate acyltransferase alpha (AGPAT1)
4. Water + PA(20:1(11Z)/22:5(4Z,7Z,10Z,13Z,16Z)) => DG(20:1(11Z)/22:5(4Z,7Z,10Z,13Z,16Z)/0:0) + Phosphate; catalyst: Phosphatidate phosphatase LPIN1 (LPIN1)
5. DG(20:1(11Z)/22:5(4Z,7Z,10Z,13Z,16Z)/0:0) + Docosadienoyl-CoA => Coenzyme A + TG(20:1(11Z)/22:5(4Z,7Z,10Z,13Z,16Z)/22:2(13Z,16Z)); catalyst: Diacylglycerol O-acyltransferase 1 (DGAT1)

## Linked pathways
Glycolysis via Dihydroxyacetone phosphate

## Proteins
Glycerol-3-phosphate acyltransferase 1, mitochondrial (GPAM, Q9HCL2); Glycerol-3-phosphate dehydrogenase [NAD(+)], cytoplasmic (GPD1, P21695); 1-acyl-sn-glycerol-3-phosphate acyltransferase alpha (AGPAT1, Q99943); Diacylglycerol O-acyltransferase 1 (DGAT1, O75907); Phosphatidate phosphatase LPIN1 (LPIN1, Q14693)

## Metabolites
Coenzyme A; DG(20:1(11Z)/22:5(4Z,7Z,10Z,13Z,16Z)/0:0); Dihydroxyacetone phosphate; Docosadienoyl-CoA; Glycerol 3-phosphate; Gondoyl-CoA; Hydrogen Ion; LPA(20:1(11Z)/0:0); NAD; NADH; Osbondoyl-CoA; PA(20:1(11Z)/22:5(4Z,7Z,10Z,13Z,16Z)); Phosphate; TG(20:1(11Z)/22:5(4Z,7Z,10Z,13Z,16Z)/22:2(13Z,16Z)); Water

## References
PMID 18238778, PMID 21873652, PMID 16214399, PMID 8944226, PMID 24549054, PMID 7772607, PMID 14702039, PMID 17974005

Pathway: De Novo Triacylglycerol Biosynthesis TG(20:1(11Z)/22:5(4Z,7Z,10Z,13Z,16Z)/22:2(13Z,16Z)) (SMP0022889, PW023764)